Pathway: Biosynthesis of various plant secondary metabolites - Lysinibacillus sp. 2017
KEGG pathway lyz00999
Organism: Lysinibacillus sp. 2017 (Prokaryotes > Bacteria > Bacilli > Lysinibacillus)
The steps and any description are KEGG's general ones. This genome's genes are matched to them by orthology.
Class: Metabolism > Biosynthesis of other secondary metabolites

Reactions
* L-Methionine => S-Adenosyl-L-methionine. Orthophosphate + Diphosphate + S-Adenosyl-L-methionine <=> ATP + L-Methionine + H2O (R00177, EC 2.5.1.6). Catalysed by S-adenosylmethionine synthetase: DCE79_13770.
* 3-Dehydroshikimate => 3,5-Dehydroshikimate. 3-Dehydroshikimate + NADP+ <=> 3,5-Dehydroshikimate + NADPH + H+ (R12885, EC 1.1.1.25). Catalysed by shikimate dehydrogenase: aroE (DCE79_12290).
